# Microbial metabolism in diverse environments - Rhizobium indicum (part 2 of 2)
KEGG pathway rii01120
Organism: Rhizobium indicum (Prokaryotes > Bacteria > Alphaproteobacteria > Rhizobium)
Genes are placed on KEGG's reference pathway by orthology. The organism may not use every step.

Further reactions
* Benzene-1,2,4-triol <=> 3-Hydroxy-cis,cis-muconate. Benzene-1,2,4-triol + Oxygen <=> 3-Hydroxy-cis,cis-muconate (R04061, EC 1.13.11.37). Catalysed by hydroxyquinol 1,2-dioxygenase: FFM53_025685.
* 3-Fumarylpyruvate <=> Fumarate + Pyruvate. 3-Fumarylpyruvate + H2O <=> Fumarate + Pyruvate (R01085, EC 3.7.1.20). Catalysed by fumarylpyruvate hydrolase: FFM53_022070.
* 4-Hydroxybenzoate <=> Phenol. 4-Hydroxybenzoate <=> Phenol + CO2 (R01238, EC 4.1.1.61). Catalysed by flavin prenyltransferase: FFM53_014715.
* 3,4-Dihydroxybenzoate <=> 3-Carboxy-cis,cis-muconate. 3,4-Dihydroxybenzoate + Oxygen <=> 3-Carboxy-cis,cis-muconate (R01631, EC 1.13.11.3). Catalysed by protocatechuate 3,4-dioxygenase, alpha subunit: pcaG (FFM53_031335); protocatechuate 3,4-dioxygenase, beta subunit: pcaH (FFM53_031340).
* Formate <=> CO2. Formate + NAD+ <=> H+ + CO2 + NADH (R00519, EC 1.17.1.9). Catalysed by formate dehydrogenase major subunit: fdhF (FFM53_015050); formate dehydrogenase iron-sulfur subunit: FFM53_015045; formate dehydrogenase subunit delta: FFM53_015060; formate dehydrogenase subunit gamma: FFM53_015040.
* 4-Hydroxybenzoate <=> 3,4-Dihydroxybenzoate. 4-Hydroxybenzoate + Oxygen + NADPH + H+ <=> 3,4-Dihydroxybenzoate + NADP+ + H2O (R01298, EC 1.14.13.2). Catalysed by p-hydroxybenzoate 3-monooxygenase: pobA (FFM53_017470).
* 2,3-Dihydroxytoluene <=> 2-Hydroxy-6-keto-2,4-heptadienoate. 2,3-Dihydroxytoluene + Oxygen <=> 2-Hydroxy-6-keto-2,4-heptadienoate (R04089, EC 1.13.11.2). Catalysed by catechol 2,3-dioxygenase: FFM53_006245.
* Formaldehyde <=> Formate. Formaldehyde + NAD+ + H2O <=> Formate + NADH + H+ (R00604, EC 1.2.1.46). Catalysed by glutathione-independent formaldehyde dehydrogenase: fdhA (FFM53_035745).
* Formaldehyde <=> S-(Hydroxymethyl)glutathione. Glutathione + Formaldehyde <=> S-(Hydroxymethyl)glutathione (R06982, EC 4.4.1.22). Catalysed by S-(hydroxymethyl)glutathione synthase: gfa (FFM53_027555).
* S-(Hydroxymethyl)glutathione <=> S-Formylglutathione. S-(Hydroxymethyl)glutathione + NAD+ <=> S-Formylglutathione + NADH + H+ (R06983, EC 1.1.1.284). Catalysed by S-(hydroxymethyl)glutathione dehydrogenase / alcohol dehydrogenase: FFM53_027565.
* S-Formylglutathione <=> Formate. S-Formylglutathione + H2O <=> Formate + Glutathione (R00527, EC 3.1.2.12). Catalysed by S-formylglutathione hydrolase: fghA (FFM53_027560).
* Methylamine <=> N-Methyl-L-glutamate. Methylamine + L-Glutamate <=> Ammonia + N-Methyl-L-glutamate (R01586, EC 2.1.1.21). Catalysed by methylamine---glutamate N-methyltransferase subunit A: FFM53_030620; methylamine---glutamate N-methyltransferase subunit B: FFM53_030615; methylamine---glutamate N-methyltransferase subunit C: FFM53_030610.
* N-Methyl-L-glutamate <=> Formaldehyde. N-Methyl-L-glutamate + Acceptor + H2O <=> L-Glutamate + Formaldehyde + Reduced acceptor (R00609, EC 1.5.99.5). Catalysed by methylglutamate dehydrogenase subunit A: FFM53_030635; methylglutamate dehydrogenase subunit B: FFM53_030640; methylglutamate dehydrogenase subunit C: FFM53_030645; methylglutamate dehydrogenase subunit D: FFM53_030650.
* D-Gluconic acid <=> 6-Phospho-D-gluconate. ATP + D-Gluconic acid <=> ADP + 6-Phospho-D-gluconate (R01737, EC 2.7.1.12). Catalysed by gluconokinase: FFM53_009165, FFM53_035855.
* D-Gluconic acid <=> 2-Keto-D-gluconic acid. D-Gluconic acid + FAD <=> 2-Keto-D-gluconic acid + FADH2 (R01741, EC 1.1.99.3). Catalysed by gluconate 2-dehydrogenase alpha chain: FFM53_032480; gluconate 2-dehydrogenase gamma chain: FFM53_032475.
* 2-Dehydro-3-deoxy-D-gluconate <=> (4S)-4,6-Dihydroxy-2,5-dioxohexanoate. 2-Dehydro-3-deoxy-D-gluconate + NAD+ <=> (4S)-4,6-Dihydroxy-2,5-dioxohexanoate + NADH + H+ (R01542, EC 1.1.1.127). Catalysed by 2-dehydro-3-deoxy-D-gluconate 5-dehydrogenase: kduD (FFM53_030470).
* L-Aspartate 4-semialdehyde <=> (2S,4S)-4-Hydroxy-2,3,4,5-tetrahydrodipicolinate. L-Aspartate 4-semialdehyde + Pyruvate <=> (2S,4S)-4-Hydroxy-2,3,4,5-tetrahydrodipicolinate + H2O (R10147, EC 4.3.3.7). Catalysed by 4-hydroxy-tetrahydrodipicolinate synthase: FFM53_003725, FFM53_005505, dapA (FFM53_014600), FFM53_014895, FFM53_019070, FFM53_021650, FFM53_024565, FFM53_024990, FFM53_026195, FFM53_026315, dapA (FFM53_029705), FFM53_033380, FFM53_034295.
* 3-Hydroxypimeloyl-CoA <=> 3-Oxopimeloyl-CoA. 3-Hydroxypimeloyl-CoA + NAD+ <=> 3-Oxopimeloyl-CoA + NADH + H+ (R05305, EC 1.1.1.35). Catalysed by 3-hydroxyacyl-CoA dehydrogenase / enoyl-CoA hydratase / 3-hydroxybutyryl-CoA epimerase: FFM53_010235.
* Xanthine <=> Urate. Xanthine + NAD+ + H2O <=> Urate + NADH + H+ (R02103, EC 1.17.1.4). Catalysed by xanthine dehydrogenase YagR molybdenum-binding subunit: FFM53_025160; xanthine dehydrogenase YagS FAD-binding subunit: FFM53_025155; xanthine dehydrogenase small subunit: xdhA (FFM53_019195); xanthine dehydrogenase large subunit: xdhB (FFM53_019190); xanthine dehydrogenase YagT iron-sulfur-binding subunit: paoA (FFM53_025150).
* 5-Hydroxyisourate <=> 5-Hydroxy-2-oxo-4-ureido-2,5-dihydro-1H-imidazole-5-carboxylate. 5-Hydroxyisourate + H2O <=> 5-Hydroxy-2-oxo-4-ureido-2,5-dihydro-1H-imidazole-5-carboxylate (R06601, EC 3.5.2.17). Catalysed by 5-hydroxyisourate hydrolase: uraH (FFM53_019125).
* (S)-Allantoin <=> Allantoate. (S)-Allantoin + H2O <=> Allantoate (R02425, EC 3.5.2.5). Catalysed by allantoinase: FFM53_011425; allantoinase: puuE (FFM53_019105).
* Urea <=> HCO3- + Ammonia. Urea + 2 H2O <=> HCO3- + 2 Ammonia (R13420, EC 3.5.1.5). Catalysed by urease subunit alpha: ureC (FFM53_018370); urease subunit beta: FFM53_018355; urease subunit gamma: FFM53_018345.
* Ammonia <=> L-Glutamine. ATP + L-Glutamate + Ammonia <=> ADP + Orthophosphate + L-Glutamine (R00253, EC 6.3.1.2). Catalysed by glutamine synthetase: glnA (FFM53_001655), FFM53_005705, FFM53_009375, FFM53_019300, FFM53_020670, glnT (FFM53_030605).
* (S)-Ureidoglycine <=> (S)-Ureidoglycolate. (S)-Ureidoglycine + H2O <=> (S)-Ureidoglycolate + Ammonia (R05554, EC 3.5.3.26). Catalysed by (S)-ureidoglycine aminohydrolase: FFM53_030190.
* (S)-Allantoin <=> (R)(-)-Allantoin (R03925, EC 5.1.99.3). Catalysed by allantoin racemase: FFM53_020565.
* Acrylic acid <=> Acrylamide. Acrylic acid + Ammonia <=> Acrylamide + H2O (R05551, EC 3.5.1.4). Catalysed by amidase: FFM53_034120.
* Acrylamide <=> Acrylonitrile. Acrylamide <=> Acrylonitrile + H2O (R05379, EC 4.2.1.84). Catalysed by nitrile hydratase subunit alpha: nthA (FFM53_021690); nitrile hydratase subunit beta: nthB (FFM53_021695).
* 3'-Phosphoadenylyl sulfate <=> Adenylyl sulfate. 3'-Phosphoadenylyl sulfate + H2O <=> Adenylyl sulfate + Orthophosphate (R00508, EC 3.1.3.7). Catalysed by 3'(2'), 5'-bisphosphate nucleotidase: cysQ (FFM53_018260).
* O-Succinyl-L-homoserine + Hydrogen sulfide <=> L-Homocysteine + Succinate (R01288, EC 2.5.1.48, 2.5.1.-). Catalysed by cystathionine gamma-synthase: metB (FFM53_021325); O-succinylhomoserine sulfhydrylase: FFM53_010440.
* 3-Oxoadipate <=> 2-Maleylacetate. 3-Oxoadipate + NAD+ <=> 2-Maleylacetate + NADH + H+ (R02988, EC 1.3.1.32). Catalysed by maleylacetate reductase: FFM53_025680.
* 3-Oxoadipate <=> 2-Maleylacetate. 3-Oxoadipate + NADP+ <=> 2-Maleylacetate + NADPH + H+ (R02989, EC 1.3.1.32). Catalysed by maleylacetate reductase: FFM53_025680.
* Nitrogen <=> Ammonia. 16 ATP + Nitrogen + 8 Reduced ferredoxin + 8 H+ + 16 H2O <=> 16 Orthophosphate + 16 ADP + 8 Oxidized ferredoxin + 2 Ammonia + Hydrogen (R05185, EC 1.18.6.1). Catalysed by nitrogenase molybdenum-iron protein alpha chain: nifD; nitrogenase iron protein NifH: nifH; nitrogenase molybdenum-iron protein beta chain: nifK.
* Thiosulfate <=> Sulfite. Thiosulfate + Cyanide ion <=> Sulfite + Thiocyanate (R01931, EC 2.8.1.1). Catalysed by thiosulfate/3-mercaptopyruvate sulfurtransferase: sseA (FFM53_003345).
* Parapyruvate <=> Pyruvate. Parapyruvate <=> 2 Pyruvate (R00008, EC 4.1.3.17). Catalysed by 4-hydroxy-4-methyl-2-oxoglutarate aldolase: FFM53_023760, FFM53_036090.
* D-Glucose 1-phosphate <=> UDP-glucose. UTP + D-Glucose 1-phosphate <=> Diphosphate + UDP-glucose (R00289, EC 2.7.7.9). Catalysed by UTP--glucose-1-phosphate uridylyltransferase: galU (FFM53_016790).
* UDP-glucose <=> UDP-glucuronate. UDP-glucose + H2O + 2 NAD+ <=> UDP-glucuronate + 2 NADH + 2 H+ (R00286, EC 1.1.1.22). Catalysed by UDPglucose 6-dehydrogenase: FFM53_018710.
* 4-Carboxy-4-hydroxy-2-oxoadipate <=> Pyruvate + Oxaloacetate. 4-Carboxy-4-hydroxy-2-oxoadipate <=> Oxaloacetate + Pyruvate (R00350, EC 4.1.3.17). Catalysed by 4-hydroxy-4-methyl-2-oxoglutarate aldolase: FFM53_023760, FFM53_036090.
* O-Phospho-L-serine <=> L-Serine. O-Phospho-L-serine + H2O <=> L-Serine + Orthophosphate (R00582, EC 3.1.3.3). Catalysed by phosphoserine phosphatase: serB (FFM53_021630).
* Ethanol <=> Acetaldehyde. Ethanol + NADP+ <=> Acetaldehyde + NADPH + H+ (R00746, EC 1.1.1.2). Catalysed by alcohol dehydrogenase (NADP+): FFM53_021835.
* Ethanol <=> Acetaldehyde. Ethanol + NAD+ <=> Acetaldehyde + NADH + H+ (R00754, EC 1.1.1.1). Catalysed by alcohol dehydrogenase: FFM53_006445, FFM53_023940; S-(hydroxymethyl)glutathione dehydrogenase / alcohol dehydrogenase: FFM53_027565; alcohol dehydrogenase, propanol-preferring: FFM53_006445, FFM53_011740.
* D-Fructose 1-phosphate <=> Glycerone phosphate. D-Fructose 1-phosphate <=> Glycerone phosphate + D-Glyceraldehyde (R02568, EC 4.1.2.13). Catalysed by fructose-bisphosphate aldolase, class I: FFM53_017150; fructose-bisphosphate aldolase, class II: FFM53_025770; fructose-bisphosphate aldolase, class I: FFM53_009955, FFM53_026090.
* alpha-D-Glucose <=> beta-D-Glucose (R01602, EC 5.1.3.3). Catalysed by aldose 1-epimerase: FFM53_013970, FFM53_016030.
* beta-D-Glucose <=> D-Glucono-1,5-lactone. beta-D-Glucose + NAD+ <=> D-Glucono-1,5-lactone + NADH + H+ (R01520, EC 1.1.1.47). Catalysed by glucose 1-dehydrogenase: FFM53_023690, FFM53_025865.
* D-Glucono-1,5-lactone <=> D-Gluconic acid. D-Glucono-1,5-lactone + H2O <=> D-Gluconic acid (R01519, EC 3.1.1.17). Catalysed by gluconolactonase: FFM53_015970, FFM53_025220, FFM53_035830.
* beta-D-Glucose <=> D-Glucono-1,5-lactone. beta-D-Glucose + NADP+ <=> D-Glucono-1,5-lactone + NADPH + H+ (R01521, EC 1.1.1.47). Catalysed by glucose 1-dehydrogenase: FFM53_023690, FFM53_025865.
* beta-D-Glucose <=> beta-D-Glucose 6-phosphate. ATP + beta-D-Glucose <=> ADP + beta-D-Glucose 6-phosphate (R01600, EC 2.7.1.2). Catalysed by glucokinase: FFM53_012380; glucokinase: FFM53_026055.
* alpha-D-Glucose <=> alpha-D-Glucose 6-phosphate. ATP + alpha-D-Glucose <=> ADP + alpha-D-Glucose 6-phosphate (R01786, EC 2.7.1.2). Catalysed by glucokinase: FFM53_012380; glucokinase: FFM53_026055.
* D-Glucose 1-phosphate <=> alpha-D-Glucose 6-phosphate (R00959, EC 5.4.2.2). Catalysed by phosphoglucomutase: FFM53_016585.
* Butanoyl-CoA <=> Crotonoyl-CoA. Butanoyl-CoA + FAD <=> FADH2 + Crotonoyl-CoA (R01175, EC 1.3.8.1). Catalysed by butyryl-CoA dehydrogenase: FFM53_035445.
* myo-Inositol <=> 2,4,6/3,5-Pentahydroxycyclohexanone. myo-Inositol + NAD+ <=> 2,4,6/3,5-Pentahydroxycyclohexanone + NADH + H+ (R01183, EC 1.1.1.18). Catalysed by myo-inositol 2-dehydrogenase / D-chiro-inositol 1-dehydrogenase: FFM53_008925, iolG (FFM53_018975), FFM53_032405.
* 2,4,6/3,5-Pentahydroxycyclohexanone <=> 3D-3,5/4-Trihydroxycyclohexane-1,2-dione. 2,4,6/3,5-Pentahydroxycyclohexanone <=> 3D-3,5/4-Trihydroxycyclohexane-1,2-dione + H2O (R02782, EC 4.2.1.44). Catalysed by inosose dehydratase: iolE (FFM53_005555), FFM53_005965, iolE (FFM53_008895), iolE (FFM53_032390).
* 3D-3,5/4-Trihydroxycyclohexane-1,2-dione <=> 5-Deoxy-D-glucuronate. 3D-3,5/4-Trihydroxycyclohexane-1,2-dione + H2O <=> 5-Deoxy-D-glucuronate (R08603, EC 3.7.1.22). Catalysed by 3D-(3,5/4)-trihydroxycyclohexane-1,2-dione acylhydrolase (decyclizing): iolD (FFM53_005550), iolD (FFM53_036045).
* 5-Deoxy-D-glucuronate <=> 2-Deoxy-5-keto-D-gluconic acid (R08503, EC 5.3.1.30). Catalysed by 5-deoxy-glucuronate isomerase: iolB (FFM53_005560), FFM53_035340.
* 2-Deoxy-5-keto-D-gluconic acid <=> 2-Deoxy-5-keto-D-gluconic acid 6-phosphate. 2-Deoxy-5-keto-D-gluconic acid + ATP <=> 2-Deoxy-5-keto-D-gluconic acid 6-phosphate + ADP (R05661, EC 2.7.1.92). Catalysed by 5-dehydro-2-deoxygluconokinase: iolC (FFM53_005545), iolC (FFM53_036050).
* Benzoyl phosphate <=> Benzoate. Benzoyl phosphate + H2O <=> Benzoate + Orthophosphate (R01421, EC 3.6.1.7). Catalysed by acylphosphatase: FFM53_000085.
* D-Glucuronate <=> D-Fructuronate (R01482, EC 5.3.1.12). Catalysed by glucuronate isomerase: uxaC.
* Pyridoxine <=> Pyridoxal. Pyridoxine + NADP+ <=> Pyridoxal + NADPH + H+ (R01708, EC 1.1.1.65). Catalysed by pyridoxine 4-dehydrogenase: FFM53_010855, FFM53_034825.
* Pyridoxamine <=> Pyridoxal. Pyridoxamine + H2O + Oxygen <=> Pyridoxal + Ammonia + Hydrogen peroxide (R01710, EC 1.4.3.5). Catalysed by pyridoxamine 5'-phosphate oxidase: FFM53_007435, pdxH (FFM53_008150).
* Pyridoxine <=> Pyridoxal. Pyridoxine + Oxygen <=> Pyridoxal + Hydrogen peroxide (R01711, EC 1.4.3.5). Catalysed by pyridoxamine 5'-phosphate oxidase: FFM53_007435, pdxH.
* L-Homoserine <=> O-Phospho-L-homoserine. ATP + L-Homoserine <=> ADP + O-Phospho-L-homoserine (R01771, EC 2.7.1.39). Catalysed by homoserine kinase type II: FFM53_008060.
* O-Phospho-L-homoserine <=> L-Threonine. O-Phospho-L-homoserine + H2O <=> L-Threonine + Orthophosphate (R01466, EC 4.2.3.1). Catalysed by threonine synthase: FFM53_007900.
* L-Threonine <=> Glycine. L-Threonine <=> Glycine + Acetaldehyde (R00751, EC 4.1.2.48). Catalysed by threonine aldolase: FFM53_016760.
* L-Homoserine <=> L-Aspartate 4-semialdehyde. L-Homoserine + NAD+ <=> L-Aspartate 4-semialdehyde + NADH + H+ (R01773, EC 1.1.1.3). Catalysed by homoserine dehydrogenase: FFM53_002685, FFM53_032130.
* L-Homoserine <=> L-Aspartate 4-semialdehyde. L-Homoserine + NADP+ <=> L-Aspartate 4-semialdehyde + NADPH + H+ (R01775, EC 1.1.1.3). Catalysed by homoserine dehydrogenase: FFM53_002685, FFM53_032130.
* L-Homoserine <=> O-Succinyl-L-homoserine. Succinyl-CoA + L-Homoserine <=> CoA + O-Succinyl-L-homoserine (R01777, EC 2.3.1.46). Catalysed by homoserine O-acetyltransferase/O-succinyltransferase: FFM53_032645; homoserine O-succinyltransferase/O-acetyltransferase: FFM53_013965.
* L-Rhamnose <=> L-Rhamnulose (R02437, EC 5.3.1.14). Catalysed by L-rhamnose isomerase / sugar isomerase: rhaI (FFM53_029950).
* L-Rhamnulose <=> L-Rhamnulose 1-phosphate. ATP + L-Rhamnulose <=> ADP + L-Rhamnulose 1-phosphate (R03014, EC 2.7.1.5). Catalysed by rhamnulokinase: FFM53_009920.
* 2-Dehydro-3-deoxy-L-rhamnonate <=> 2,4-Diketo-3-deoxy-L-fuconate. 2-Dehydro-3-deoxy-L-rhamnonate + NAD+ <=> 2,4-Diketo-3-deoxy-L-fuconate + NADH + H+ (R11339, EC 1.1.1.401). Catalysed by 2-dehydro-3-deoxy-L-rhamnonate dehydrogenase (NAD+): FFM53_000160.
* 2,4-Diketo-3-deoxy-L-fuconate <=> (S)-Lactate. 2,4-Diketo-3-deoxy-L-fuconate + H2O <=> (S)-Lactate + Pyruvate (R10691, EC 3.7.1.26). Catalysed by 2,4-didehydro-3-deoxy-L-rhamnonate hydrolase: FFM53_013245.
* D-Mannonate <=> D-Fructuronate. D-Mannonate + NAD+ <=> D-Fructuronate + NADH + H+ (R02454, EC 1.1.1.57). Catalysed by fructuronate reductase: FFM53_012840.
* Trimethylamine N-oxide <=> Dimethylamine. Trimethylamine N-oxide <=> Dimethylamine + Formaldehyde (R02512, EC 4.1.2.32). Catalysed by trimethylamine-oxide aldolase: FFM53_030535.
* epsilon-Caprolactone <=> 6-Hydroxyhexanoic acid. epsilon-Caprolactone + H2O <=> 6-Hydroxyhexanoic acid (R03751, EC 3.1.1.17). Catalysed by gluconolactonase: FFM53_015970, FFM53_025220, FFM53_035830.
* N-Succinyl-LL-2,6-diaminoheptanedioate <=> LL-2,6-Diaminoheptanedioate. N-Succinyl-LL-2,6-diaminoheptanedioate + H2O <=> Succinate + LL-2,6-Diaminoheptanedioate (R02734, EC 3.5.1.18). Catalysed by succinyl-diaminopimelate desuccinylase: dapE (FFM53_011050).
* LL-2,6-Diaminoheptanedioate <=> meso-2,6-Diaminoheptanedioate (R02735, EC 5.1.1.7). Catalysed by diaminopimelate epimerase: FFM53_014285.
* meso-2,6-Diaminoheptanedioate <=> L-Lysine. meso-2,6-Diaminoheptanedioate <=> L-Lysine + CO2 (R00451, EC 4.1.1.20). Catalysed by diaminopimelate decarboxylase: lysA (FFM53_015425).
* L-Fuculose 1-phosphate <=> (S)-Lactaldehyde + Glycerone phosphate. L-Fuculose 1-phosphate <=> Glycerone phosphate + (S)-Lactaldehyde (R02262, EC 4.1.2.17). Catalysed by L-fuculose-phosphate aldolase: FFM53_009910.
* 2-Carboxy-2,5-dihydro-5-oxofuran-2-acetate <=> 3-Carboxy-cis,cis-muconate (R03307, EC 5.5.1.2). Catalysed by 3-carboxy-cis,cis-muconate cycloisomerase: FFM53_031330.
* 2-Carboxy-2,5-dihydro-5-oxofuran-2-acetate <=> 2-Oxo-2,3-dihydrofuran-5-acetate. 2-Carboxy-2,5-dihydro-5-oxofuran-2-acetate <=> 2-Oxo-2,3-dihydrofuran-5-acetate + CO2 (R03470, EC 4.1.1.44). Catalysed by 4-carboxymuconolactone decarboxylase: pcaC (FFM53_031345).
* D-Allose 6-phosphate <=> D-Allulose 6-phosphate (R09030, EC 5.3.1.6). Catalysed by ribose 5-phosphate isomerase B: rpiB.
* (2E)-5-Methylhexa-2,4-dienoyl-CoA <=> 3-Hydroxy-5-methylhex-4-enoyl-CoA. (2E)-5-Methylhexa-2,4-dienoyl-CoA + H2O <=> 3-Hydroxy-5-methylhex-4-enoyl-CoA (R08093, EC 4.2.1.17). Catalysed by enoyl-CoA hydratase: FFM53_011400; 3-hydroxyacyl-CoA dehydrogenase / enoyl-CoA hydratase / 3-hydroxybutyryl-CoA epimerase: FFM53_010235.
* 3-Hydroxy-5-methylhex-4-enoyl-CoA <=> 5-Methyl-3-oxo-4-hexenoyl-CoA. 3-Hydroxy-5-methylhex-4-enoyl-CoA + NAD+ <=> 5-Methyl-3-oxo-4-hexenoyl-CoA + NADH + H+ (R08094, EC 1.1.1.35). Catalysed by 3-hydroxyacyl-CoA dehydrogenase / enoyl-CoA hydratase / 3-hydroxybutyryl-CoA epimerase: FFM53_010235.
* 2-Chloromaleylacetate <=> 2-Maleylacetate. 2-Chloromaleylacetate + NADH <=> 2-Maleylacetate + NAD+ + Cl- (R05355, EC 1.3.1.32). Catalysed by maleylacetate reductase: FFM53_025680.
* O-Phospho-L-serine <=> 3-Phosphonooxypyruvate. O-Phospho-L-serine + 2-Oxoglutarate <=> 3-Phosphonooxypyruvate + L-Glutamate (R04173, EC 2.6.1.52). Catalysed by phosphoserine aminotransferase: FFM53_017410.
* 2,3,4,5-Tetrahydrodipicolinate <=> (2S,4S)-4-Hydroxy-2,3,4,5-tetrahydrodipicolinate. 2,3,4,5-Tetrahydrodipicolinate + NAD+ + H2O <=> (2S,4S)-4-Hydroxy-2,3,4,5-tetrahydrodipicolinate + NADH + H+ (R04198, EC 1.17.1.8). Catalysed by 4-hydroxy-tetrahydrodipicolinate reductase: FFM53_012390, FFM53_022970.
* 2,3,4,5-Tetrahydrodipicolinate <=> (2S,4S)-4-Hydroxy-2,3,4,5-tetrahydrodipicolinate. 2,3,4,5-Tetrahydrodipicolinate + NADP+ + H2O <=> (2S,4S)-4-Hydroxy-2,3,4,5-tetrahydrodipicolinate + NADPH + H+ (R04199, EC 1.17.1.8). Catalysed by 4-hydroxy-tetrahydrodipicolinate reductase: FFM53_012390, FFM53_022970.
* 2-Pyrone-4,6-dicarboxylate <=> (1E)-4-Oxobut-1-ene-1,2,4-tricarboxylate. 2-Pyrone-4,6-dicarboxylate + H2O <=> (1E)-4-Oxobut-1-ene-1,2,4-tricarboxylate (R04277, EC 3.1.1.57). Catalysed by 2-pyrone-4,6-dicarboxylate lactonase: FFM53_025315.
* 2-Bromomaleylacetate <=> 2-Maleylacetate. 2-Bromomaleylacetate + NADH + H+ <=> 2-Maleylacetate + NAD+ + Bromide (R07781, EC 1.3.1.32). Catalysed by maleylacetate reductase: FFM53_025680.
* 2,3,4,5-Tetrahydrodipicolinate <=> N-Succinyl-2-L-amino-6-oxoheptanedioate. Succinyl-CoA + 2,3,4,5-Tetrahydrodipicolinate + H2O <=> CoA + N-Succinyl-2-L-amino-6-oxoheptanedioate (R04365, EC 2.3.1.117). Catalysed by 2,3,4,5-tetrahydropyridine-2,6-dicarboxylate N-succinyltransferase: dapD (FFM53_011045).
* N-Succinyl-LL-2,6-diaminoheptanedioate <=> N-Succinyl-2-L-amino-6-oxoheptanedioate. N-Succinyl-LL-2,6-diaminoheptanedioate + 2-Oxoglutarate <=> N-Succinyl-2-L-amino-6-oxoheptanedioate + L-Glutamate (R04475, EC 2.6.1.17). Catalysed by acetylornithine/N-succinyldiaminopimelate aminotransferase: FFM53_010460.
* 4-Carboxy-4-hydroxy-2-oxoadipate <=> (1E,3E)-4-Hydroxybuta-1,3-diene-1,2,4-tricarboxylate. 4-Carboxy-4-hydroxy-2-oxoadipate <=> (1E)-4-Oxobut-1-ene-1,2,4-tricarboxylate + H2O (R04478, EC 4.2.1.83). Catalysed by 4-oxalmesaconate hydratase: FFM53_025320.
* (1E,3E)-4-Hydroxybuta-1,3-diene-1,2,4-tricarboxylate <=> (1E)-4-Oxobut-1-ene-1,2,4-tricarboxylate. (1E)-4-Oxobut-1-ene-1,2,4-tricarboxylate <=> (1E,3E)-4-Hydroxybuta-1,3-diene-1,2,4-tricarboxylate (R07839, EC 5.3.2.8). Catalysed by 4-oxalomesaconate tautomerase: FFM53_023765.
* 3-Sulfocatechol <=> 2-Hydroxymuconate. 3-Sulfocatechol + Oxygen + H2O <=> 2-Hydroxymuconate + Sulfite (R07795, EC 1.13.11.2). Catalysed by catechol 2,3-dioxygenase: FFM53_006245.
* 1,2-Dichloroethane <=> 2-Chloroethanol. 1,2-Dichloroethane + H2O <=> 2-Chloroethanol + Hydrochloric acid (R05284, EC 3.8.1.5). Catalysed by haloalkane dehalogenase: FFM53_030510.
* Chloroacetaldehyde <=> Chloroacetic acid. Chloroacetaldehyde + NAD+ + H2O <=> Chloroacetic acid + NADH + H+ (R05286, EC 1.2.1.3). Catalysed by aldehyde dehydrogenase (NAD+): FFM53_024295, FFM53_027205.
* Chloroacetic acid <=> Glycolate. Chloroacetic acid + H2O <=> Glycolate + Hydrochloric acid (R05287, EC 3.8.1.2, 3.8.1.3). Catalysed by 2-haloacid dehalogenase: FFM53_027260; haloacetate dehalogenase: FFM53_029655.
* trans-1,3-Dichloropropene <=> trans-3-Chloro-2-propene-1-ol. trans-1,3-Dichloropropene + H2O <=> trans-3-Chloro-2-propene-1-ol + Hydrochloric acid (R05367, EC 3.8.1.5). Catalysed by haloalkane dehalogenase: FFM53_030510.
* trans-3-Chloro-2-propene-1-ol <=> trans-3-Chloroallyl aldehyde. trans-3-Chloro-2-propene-1-ol + NAD+ <=> trans-3-Chloroallyl aldehyde + NADH + H+ (R05233, EC 1.1.1.1). Catalysed by alcohol dehydrogenase: FFM53_006445, FFM53_023940; S-(hydroxymethyl)glutathione dehydrogenase / alcohol dehydrogenase: FFM53_027565; alcohol dehydrogenase, propanol-preferring: FFM53_006445, FFM53_011740.
* trans-3-Chloroallyl aldehyde <=> trans-3-Chloroacrylic acid. trans-3-Chloroallyl aldehyde + H2O <=> trans-3-Chloroacrylic acid + 2 H+ (R05237, EC 1.2.1.3). Catalysed by aldehyde dehydrogenase (NAD+): FFM53_024295, FFM53_027205.
* cis-1,3-Dichloropropene <=> cis-3-Chloro-2-propene-1-ol. cis-1,3-Dichloropropene + H2O <=> cis-3-Chloro-2-propene-1-ol + Hydrochloric acid (R05368, EC 3.8.1.5). Catalysed by haloalkane dehalogenase: FFM53_030510.
* cis-3-Chloro-2-propene-1-ol <=> cis-3-Chloroallyl aldehyde. cis-3-Chloro-2-propene-1-ol + NAD+ <=> cis-3-Chloroallyl aldehyde + NADH + H+ (R05234, EC 1.1.1.1). Catalysed by alcohol dehydrogenase: FFM53_006445, FFM53_023940; S-(hydroxymethyl)glutathione dehydrogenase / alcohol dehydrogenase: FFM53_027565; alcohol dehydrogenase, propanol-preferring: FFM53_006445, FFM53_011740.
* cis-3-Chloroallyl aldehyde <=> cis-3-Chloroacrylic acid. cis-3-Chloroallyl aldehyde + H2O <=> cis-3-Chloroacrylic acid + 2 H+ (R05238, EC 1.2.1.3). Catalysed by aldehyde dehydrogenase (NAD+): FFM53_024295, FFM53_027205.
* 1,3,4,6-Tetrachloro-1,4-cyclohexadiene <=> 2,4,5-Trichloro-2,5-cyclohexadiene-1-ol. 1,3,4,6-Tetrachloro-1,4-cyclohexadiene + H2O <=> 2,4,5-Trichloro-2,5-cyclohexadiene-1-ol + Hydrochloric acid (R05369, EC 3.8.1.5). Catalysed by haloalkane dehalogenase: FFM53_030510.
* 2,4,5-Trichloro-2,5-cyclohexadiene-1-ol <=> 2,5-Dichloro-2,5-cyclohexadiene-1,4-diol. 2,4,5-Trichloro-2,5-cyclohexadiene-1-ol + H2O <=> 2,5-Dichloro-2,5-cyclohexadiene-1,4-diol + Hydrochloric acid (R05370, EC 3.8.1.5). Catalysed by haloalkane dehalogenase: FFM53_030510.
* 3-Vinylcatechol <=> 2-Hydroxy-6-oxoocta-2,4,7-trienoate. 3-Vinylcatechol + Oxygen <=> 2-Hydroxy-6-oxoocta-2,4,7-trienoate (R05404, EC 1.13.11.2). Catalysed by catechol 2,3-dioxygenase: FFM53_006245.
* Phenylpropanoate <=> cis-3-(Carboxy-ethyl)-3,5-cyclo-hexadiene-1,2-diol. Phenylpropanoate + Oxygen + NADH + H+ <=> cis-3-(Carboxy-ethyl)-3,5-cyclo-hexadiene-1,2-diol + NAD+ (R06782, EC 1.14.12.19). Catalysed by 3-phenylpropionate/trans-cinnamate dioxygenase ferredoxin reductase component: FFM53_002620, FFM53_005530, FFM53_030915, FFM53_032430; 3-phenylpropionate/trans-cinnamate dioxygenase ferredoxin component: FFM53_030920, FFM53_032425.
* 4-Chlorocatechol <=> 5-Chloro-2-hydroxymuconic semialdehyde. 4-Chlorocatechol + Oxygen <=> 5-Chloro-2-hydroxymuconic semialdehyde (R05406, EC 1.13.11.2). Catalysed by catechol 2,3-dioxygenase: FFM53_006245.
* Lactoyl-CoA <=> (S)-Lactate. Lactoyl-CoA + Acetate <=> (S)-Lactate + Acetyl-CoA (R05508, EC 2.8.3.1). Catalysed by propionate CoA-transferase: FFM53_003660, FFM53_026470, FFM53_032740.
* Hydroxyatrazine <=> N-Isopropylammelide. Hydroxyatrazine + H2O <=> N-Isopropylammelide + Ethylamine (R05559, EC 3.5.4.43). Catalysed by hydroxydechloroatrazine ethylaminohydrolase: FFM53_035575.
* Cyanuric acid <=> 1-Carboxybiuret. Cyanuric acid + H2O <=> 1-Carboxybiuret (R12332, EC 3.5.2.15). Catalysed by cyanuric acid amidohydrolase: atzD (FFM53_035660).
* Urea-1-carboxylate <=> CO2. Urea-1-carboxylate + H2O <=> 2 CO2 + 2 Ammonia (R00005, EC 3.5.1.54). Catalysed by allophanate hydrolase: atzF (FFM53_033715).
* Biuret <=> Urea-1-carboxylate. Biuret + H2O <=> Urea-1-carboxylate + Ammonia (R05563, EC 3.5.1.84). Catalysed by biuret amidohydrolase: FFM53_035655.
* 2-Chloro-4-hydroxy-6-amino-1,3,5-triazine <=> Ammelide. 2-Chloro-4-hydroxy-6-amino-1,3,5-triazine + H2O <=> Ammelide + Hydrochloric acid (R06966, EC 3.5.4.43). Catalysed by hydroxydechloroatrazine ethylaminohydrolase: FFM53_035575.
* D-Mannonate <=> 2-Dehydro-3-deoxy-D-gluconate. D-Mannonate <=> 2-Dehydro-3-deoxy-D-gluconate + H2O (R05606, EC 4.2.1.8). Catalysed by mannonate dehydratase: FFM53_001875, uxuA (FFM53_033600).
* Trimethylamine N-oxide <=> Trimethylamine. Trimethylamine + NADPH + H+ + Oxygen <=> Trimethylamine N-oxide + NADP+ + H2O (R05623, EC 1.14.13.148). Catalysed by trimethylamine monooxygenase: FFM53_030575.
* Ferulate <=> Feruloyl-CoA. Ferulate + CoA + ATP <=> Feruloyl-CoA + Products of ATP breakdown (R05744, EC 6.2.1.34). Catalysed by trans-feruloyl-CoA synthase: FFM53_027660.
* Limonene-1,2-epoxide <=> Limonene-1,2-diol. Limonene-1,2-epoxide + H2O <=> Limonene-1,2-diol (R05784, EC 3.3.2.8). Catalysed by limonene-1,2-epoxide hydrolase: FFM53_007370.
* 2,5-Dichloro-4-oxohex-2-enedioate <=> 2-Chloro-3-oxoadipate. 2,5-Dichloro-4-oxohex-2-enedioate + 2 NADH + 2 H+ <=> 2-Chloro-3-oxoadipate + Hydrochloric acid + 2 NAD+ (R06848, EC 1.3.1.32). Catalysed by maleylacetate reductase: FFM53_025680.
* 1-Hydroxymethylnaphthalene <=> 1-Naphthaldehyde. 1-Hydroxymethylnaphthalene + NAD+ <=> 1-Naphthaldehyde + NADH + H+ (R06917, EC 1.1.1.1). Catalysed by alcohol dehydrogenase: FFM53_006445, FFM53_023940; S-(hydroxymethyl)glutathione dehydrogenase / alcohol dehydrogenase: FFM53_027565; alcohol dehydrogenase, propanol-preferring: FFM53_006445, FFM53_011740.
* (2-Naphthyl)methanol <=> 2-Naphthaldehyde. (2-Naphthyl)methanol + NAD+ <=> 2-Naphthaldehyde + NADH + H+ (R06927, EC 1.1.1.1). Catalysed by alcohol dehydrogenase: FFM53_006445, FFM53_023940; S-(hydroxymethyl)glutathione dehydrogenase / alcohol dehydrogenase: FFM53_027565; alcohol dehydrogenase, propanol-preferring: FFM53_006445, FFM53_011740.
* Phenylacetonitrile <=> 2-Phenylacetamide. Phenylacetonitrile + H2O <=> 2-Phenylacetamide (R07854, EC 4.2.1.84). Catalysed by nitrile hydratase subunit alpha: nthA; nitrile hydratase subunit beta: nthB.
* 2-Phenylacetamide <=> Phenylacetic acid. 2-Phenylacetamide + H2O <=> Phenylacetic acid + Ammonia (R02540, EC 3.5.1.4). Catalysed by amidase: FFM53_034120.
* Phenylacetonitrile <=> Phenylacetic acid. Phenylacetonitrile + 2 H2O <=> Phenylacetic acid + Ammonia (R07855, EC 3.5.5.1). Catalysed by nitrilase: FFM53_009865, FFM53_032150.
* beta-1,2,3,4,5,6-Hexachlorocyclohexane <=> beta-2,3,4,5,6-Pentachlorocyclohexanol. beta-1,2,3,4,5,6-Hexachlorocyclohexane + H2O <=> beta-2,3,4,5,6-Pentachlorocyclohexanol + Hydrochloric acid (R07669, EC 3.8.1.5). Catalysed by haloalkane dehalogenase: FFM53_030510.
* beta-2,3,4,5,6-Pentachlorocyclohexanol <=> beta-2,3,5,6-Tetrachloro-1,4-cyclohexanediol. beta-2,3,4,5,6-Pentachlorocyclohexanol + H2O <=> beta-2,3,5,6-Tetrachloro-1,4-cyclohexanediol + Hydrochloric acid (R07670, EC 3.8.1.5). Catalysed by haloalkane dehalogenase: FFM53_030510.
* Bromoxynil <=> 3,5-Dibromo-4-hydroxybenzamide. Bromoxynil + H2O <=> 3,5-Dibromo-4-hydroxybenzamide (R07780, EC 4.2.1.84). Catalysed by nitrile hydratase subunit alpha: nthA; nitrile hydratase subunit beta: nthB.
* Benzonitrile <=> Benzoate. Benzonitrile + 2 H2O <=> Benzoate + Ammonia (R05591, EC 3.5.5.1). Catalysed by nitrilase: FFM53_009865, FFM53_032150.
* Benzonitrile <=> Benzamide. Benzonitrile + H2O <=> Benzamide (R05596, EC 4.2.1.84). Catalysed by nitrile hydratase subunit alpha: nthA; nitrile hydratase subunit beta: nthB.
* Benzamide <=> Benzoate. Benzamide + H2O <=> Benzoate + Ammonia (R05590, EC 3.5.1.4). Catalysed by amidase: FFM53_034120.
* Trinitrotoluene <=> 4-Hydroxylamino-2,6-dinitrotoluene. Trinitrotoluene + 2 NADPH + 2 H+ <=> 4-Hydroxylamino-2,6-dinitrotoluene + 2 NADP+ + H2O (R08014, EC 1.-.-.-). Catalysed by N-ethylmaleimide reductase: FFM53_019905.
* Trinitrotoluene <=> 4-Hydroxylamino-2,6-dinitrotoluene. Trinitrotoluene + 2 NADH + 2 H+ <=> 4-Hydroxylamino-2,6-dinitrotoluene + 2 NAD+ + H2O (R08017, EC 1.-.-.-). Catalysed by N-ethylmaleimide reductase: FFM53_019905.
* Trinitrotoluene <=> 2-Hydroxylamino-4,6-dinitrotoluene. Trinitrotoluene + 2 NADH + 2 H+ <=> 2-Hydroxylamino-4,6-dinitrotoluene + 2 NAD+ + H2O (R08042, EC 1.-.-.-). Catalysed by N-ethylmaleimide reductase: FFM53_019905.
* L-Fucose <=> L-Fucono-1,5-lactone. L-Fucose + NAD+ <=> L-Fucono-1,5-lactone + NADH + H+ (R08926, EC 1.1.1.122). Catalysed by D-threo-aldose 1-dehydrogenase: FFM53_010615.
* L-Fuconate <=> 2-Dehydro-3-deoxy-L-fuconate. L-Fuconate <=> 2-Dehydro-3-deoxy-L-fuconate + H2O (R03688, EC 4.2.1.68). Catalysed by L-fuconate dehydratase: FFM53_030795.
* 2-Dehydro-3-deoxy-L-fuconate <=> 2,4-Diketo-3-deoxy-L-fuconate. 2-Dehydro-3-deoxy-L-fuconate + NAD+ <=> 2,4-Diketo-3-deoxy-L-fuconate + NADH + H+ (R10690, EC 1.1.1.434). Catalysed by 2-dehydro-3-deoxy-L-fuconate 4-dehydrogenase: FFM53_030800.
* 2,3,5-Trichloromaleylacetate <=> 2,4-Dichloro-3-oxoadipate. 2,3,5-Trichloromaleylacetate + 2 NADH + 2 H+ <=> 2,4-Dichloro-3-oxoadipate + 2 NAD+ + Hydrochloric acid (R09137, EC 1.3.1.32). Catalysed by maleylacetate reductase: FFM53_025680.
* 2,3,5-Trichloromaleylacetate <=> 2,4-Dichloro-3-oxoadipate. 2,3,5-Trichloromaleylacetate + 2 NADPH + 2 H+ <=> 2,4-Dichloro-3-oxoadipate + 2 NADP+ + Hydrochloric acid (R09138, EC 1.3.1.32). Catalysed by maleylacetate reductase: FFM53_025680.
* 2-Chloro-5-methylmaleylacetate <=> 5-Methylmaleylacetate. 2-Chloro-5-methylmaleylacetate + NADH + H+ <=> 5-Methylmaleylacetate + NAD+ + Hydrochloric acid (R09223, EC 1.3.1.32). Catalysed by maleylacetate reductase: FFM53_025680.
* 5-Methylmaleylacetate <=> 2-Methyl-3-oxoadipate. 5-Methylmaleylacetate + NADH + H+ <=> 2-Methyl-3-oxoadipate + NAD+ (R09224, EC 1.3.1.32). Catalysed by maleylacetate reductase: FFM53_025680.
* (4S)-Limonene-1,2-epoxide <=> (1R,2R,4S)-Limonene-1,2-diol. (4S)-Limonene-1,2-epoxide + H2O <=> (1R,2R,4S)-Limonene-1,2-diol (R09387, EC 3.3.2.8). Catalysed by limonene-1,2-epoxide hydrolase: FFM53_007370.
* 1D-chiro-Inositol <=> 1-Keto-D-chiro-inositol. 1D-chiro-Inositol + NAD+ <=> 1-Keto-D-chiro-inositol + NADH + H+ (R09951, EC 1.1.1.369). Catalysed by myo-inositol 2-dehydrogenase / D-chiro-inositol 1-dehydrogenase: FFM53_008925, iolG, FFM53_032405.
* 1-Keto-D-chiro-inositol <=> 2,4,6/3,5-Pentahydroxycyclohexanone (R09952, EC 5.3.99.11). Catalysed by 2-keto-myo-inositol isomerase: FFM53_030935.
* Methanesulfonic acid <=> Sulfite. Methanesulfonic acid + Reduced FMN + Oxygen <=> FMN + Sulfite + H2O + Formaldehyde (R10206, EC 1.14.14.34, 1.14.14.5). Catalysed by FMN reductase: msuE (FFM53_033660), msuE (FFM53_035000); alkanesulfonate monooxygenase: FFM53_003240, ssuD (FFM53_024175), FFM53_035905.
* 2,6-Dihydroxybenzoate <=> Resorcinol. 2,6-Dihydroxybenzoate <=> Resorcinol + CO2 (R11353, EC 4.1.1.103). Catalysed by gamma-resorcylate decarboxylase: tsdA (FFM53_025675).
* Resorcinol <=> Benzene-1,2,4-triol. Resorcinol + FADH2 + Oxygen <=> Benzene-1,2,4-triol + FAD + H2O (R11348, EC 1.14.14.27). Catalysed by resorcinol 4-hydroxylase (FADH2): FFM53_025670; resorcinol 4-hydroxylase (FADH2) reductase component: FFM53_025665.
* Guanidine <=> Carboxyguanidine. ATP + Guanidine + HCO3- <=> ADP + Orthophosphate + Carboxyguanidine (R13626, EC 6.3.4.26). Catalysed by urea/guanidine carboxylase: uca (FFM53_033720).
* Carboxyguanidine <=> Urea-1-carboxylate. Carboxyguanidine + H2O <=> Urea-1-carboxylate + Ammonia (R13628, EC 3.5.1.140). Catalysed by carboxyguanidine deiminase: FFM53_033730; carboxyguanidine deiminase: FFM53_033725.
* Triuret <=> 1-Carboxybiuret. Triuret + H2O <=> 1-Carboxybiuret + Ammonia (R13636, EC 3.5.2.-). Catalysed by triuret hydrolase: FFM53_035670.

Other genes on the map
* kduI (FFM53_030475): 5-dehydro-4-deoxy-D-glucuronate isomerase [K01815; EC 5.3.1.17]
* FFM53_010620: ribose ABC transporter [K02431; EC 5.1.3.29]
* FFM53_010780: transporter [K02431; EC 5.1.3.29]
* FFM53_024290: fucose-binding protein [K02431; EC 5.1.3.29]
* FFM53_032220: fucose-binding protein [K02431; EC 5.1.3.29]
* FFM53_014705: isocitrate lyase/PEP mutase family protein [K03417; EC 4.1.3.30]
* FFM53_000270: (2Fe-2S)-binding protein [K04755]
* FFM53_027655: p-hydroxycinnamoyl CoA hydratase/lyase [K18383; EC 4.1.2.61]
* FFM53_029855: cupin domain-containing protein [K26933; EC 4.2.99.25]

Modules complete in this genome
* Pentose phosphate pathway (Pentose phosphate cycle) (M00004)
* Pentose phosphate pathway, oxidative phase, glucose-6P => ribulose-5P (M00006)
* Pentose phosphate pathway, non-oxidative phase, fructose-6P => ribose-5P (M00007)
* Entner-Doudoroff pathway, glucose-6P => glyceraldehyde-3P + pyruvate (M00008)
* Assimilatory nitrate reduction, nitrate => ammonia (M00531)
* Nicotinate degradation, nicotinate => fumarate (M00622)
* CAM (Crassulacean acid metabolism), dark (M00168)
* CAM (Crassulacean acid metabolism), light (M00169)
* Nitrogen fixation, nitrogen => ammonia (M00175)
